One subsystem of Path2Models BMID000000142494, a genome-scale metabolic model of Neisseria meningitidis serogroup B (strain M01-240355): 1 reaction and 1 gene.
The model assigns no subsystems; reactions are grouped by the KEGG pathway of their KEGG reaction, so a group may be only a fragment of its pathway. Arrows are two-way because the pipeline did not curate directions.

reaction | equation | compartment | EC | gene rule | PMID
sedoheptulose-7-phosphate:D-glyceraldehyde-3-phosphate glycolaldehydetransferase | sedoheptulose 7-phosphate(2-) + 1-deoxy-1-imino-D-erythrose 4-phosphate ⇌ 3-amino-3-deoxy-D-fructose 6-phosphate + D-ribose 5-phosphate | intracellular | 2.2.1.-, 2.2.1.1 | NMBM01240355_1387 | -

Subsystem: Biosynthesis of ansamycins